Methane metabolism in Streptococcus sobrinus
Subsystem of 1310.8 (emmamglass/Bacterial_Pathogens_GENRE_Database), a genome-scale metabolic model of Streptococcus sobrinus. It holds 7 reactions and 7 genes.
The model file names no subsystems; reactions are grouped by the subsystem or pathway that their identifiers have in BiGG, VMH, KEGG or MetaCyc, so a group may be only a fragment of its pathway.
Gene identifiers with a prefix, such as ssob:DK181_05235, appear to be sequence matches in KEGG and can belong to other species.

1. 5,10-methylenetetrahydromethanopterin:glycine hydroxymethyltransferase, EC 2.1.2.-, 2.1.2.1
   H4MPT + L-Serine <=> 5,10-Methylenetetrahydromethanopterin + H2O + Glycine  (cytosol)
   Genes: ssob:DK181_05235

2. Fructose-Bisphosphate Aldolase, Putative, EC 4.1.2.13
   Glycerone-phosphate + Glyceraldehyde3-phosphate <=> D-fructose-1,6-bisphosphate  (cytosol)
   Genes: ssob:DK181_01055 or ssob:DK181_09700

3. Phosphofructokinase, EC 2.7.1.11
   ATP + D-fructose-6-phosphate <=> ADP + H+ + D-fructose-1,6-bisphosphate  (cytosol)
   Genes: ssob:DK181_04075

4. (2S)-Lactyl-2-Diphospho-5'-Guanosine:7,8-Didemethyl-8-Hydroxy-5-Deazariboflavin Lactylphosphotransferase, EC 2.7.8.28
   7,8-didemethyl-8-hydroxy-5-deazariboflavin + lactyl-(2)-diphospho-(5')-guanosine => 10-[(2S,3S,4R)-5-{[(1S)-1-carboxylatoethyl phosphonato]oxy}-2,3,4-trihydroxypentyl]-8-hydroxy- 2,4-dioxo-2H,3H,4H,10H-pyrimido[4,5-b]quinolin-3-ide + H+ + GMP  (cytosol)
   Genes: mvn:Mevan_1392

5. L-glutamate:coenzyme F420-0 ligase (GDP-forming), EC 6.3.2.31
   10-[(2S,3S,4R)-5-{[(1S)-1-carboxylatoethyl phosphonato]oxy}-2,3,4-trihydroxypentyl]-8-hydroxy- 2,4-dioxo-2H,3H,4H,10H-pyrimido[4,5-b]quinolin-3-ide + L-Glutamate + GTP => Coenzyme F420-1 + Phosphate + GDP + H+  (cytosol)
   Genes: pud:G9Q38_02375

6. L-glutamate:coenzyme F420-1 ligase (GDP-forming), EC 6.3.2.34
   Coenzyme F420-1 + L-Glutamate + GTP => Coenzyme F420 + Phosphate + GDP + H+  (cytosol)
   Genes: pud:G9Q38_02375

7. S-FORMYLGLUTATHIONE-HYDROLASE-RXN, EC 3.1.2.12
   S-Formylglutathione + H2O <=> GSH + Formate + H+  (cytosol)
   Genes: pgi:PG_0425

Genes: pud:G9Q38_02375, ssob:DK181_05235, ssob:DK181_01055, ssob:DK181_09700, ssob:DK181_04075, mvn:Mevan_1392, pgi:PG_0425